1235835.0 (lanl/friendlyNets): Nitrogen metabolism
Organism: Anaerotruncus sp. G3(2012)
5 reactions and 3 genes.
The model file names no subsystems; reactions are grouped by the subsystem or pathway that their identifiers have in BiGG, VMH, KEGG or MetaCyc, so a group may be only a fragment of its pathway.

1. ammonia:NAD+ oxidoreductase (rxn00109_c0), EC 1.7.1.10, 1.7.99.1
   H2O + NAD + NH3 <-> Hydroxylamine + NADH + 2 H+  (cytosol)
   Genes: EOS64363.1

2. carbamate hydro-lyase (rxn05064_c0), EC 3.5.1.110, 4.2.1.104
   Carbamate + 2 H+ -> CO2 + NH3  (cytosol)

3. ammonia:ferricytochrome-c oxidoreductase (rxn03978_c0), EC 1.7.2.2
   2 H2O + NH3 + 6 Cytochrome c3+ -> 8 H+ + Nitrite + 6 Cytochrome c2+  (cytosol)

4. ammonium-hydroxide:NADP+ oxidoreductase (rxn00568_c0), EC 1.6.6.-, 1.7.1.15, 1.7.1.4
   Nitrite + 3 NADH + 5 H+ -> 2 H2O + 3 NAD + NH3  (cytosol)
   Genes: EOS58751.1 or EOS58750.1

5. Nitrite reductase (NAD(P)H) (rxn00569_c0), EC 1.7.1.4
   3 NADPH + 5 H+ + Nitrite -> 2 H2O + 3 NADP + NH3  (cytosol)
   Genes: EOS58751.1 or EOS58750.1